Cofactor and Prosthetic Group Biosynthesis in an organism or community that the file does not name
Subsystem of GCF_000160535.1 (canc1993/cheshire-gapfilling), a genome-scale metabolic model of an organism or community that the file does not name. It holds 113 reactions and 81 genes.
The model file names no subsystems; reactions are grouped by the subsystem or pathway that their identifiers have in BiGG, VMH, KEGG or MetaCyc, so a group may be only a fragment of its pathway.

- Chorismate + L-Glutamine -> 4-amino-4-deoxychorismate + L-Glutamate in the cytosol. 4-amino-4-deoxychorismate synthase (EC 2.6.1.85), no gene assigned.
- 4-amino-4-deoxychorismate -> 4-Aminobenzoate + H+ + Pyruvate in the cytosol. 4-aminobenzoate synthase (EC 4.1.3.38), encoded by WP_007174076.1.
- 4-Aminobenzoate + 6-hydroxymethyl-dihydropterin pyrophosphate -> Dihydropteroate + Diphosphate in the cytosol. Dihydropteroate synthase (EC 2.5.1.15), encoded by WP_007175095.1.
- ATP + Dihydropteroate + L-Glutamate -> ADP + 7,8-Dihydrofolate + H+ + Phosphate in the cytosol. Dihydrofolate synthase (EC 6.3.2.17), encoded by WP_007175232.1.
- 7,8-Dihydrofolate + H+ + NADPH <-> NADP+ + 5,6,7,8-Tetrahydrofolate in the cytosol. Dihydrofolate reductase (EC 1.5.1.3), encoded by WP_007173507.1.
- Glyceraldehyde 3-phosphate + H+ + Pyruvate -> CO2 + 1-deoxy-D-xylulose 5-phosphate in the cytosol. 1-deoxy-D-xylulose 5-phosphate synthase (EC 2.2.1.7), encoded by WP_007173402.1.
- 1-deoxy-D-xylulose 5-phosphate + H+ + NADPH -> 2-C-methyl-D-erythritol 4-phosphate + NADP+ in the cytosol. 1-deoxy-D-xylulose reductoisomerase (EC 1.1.1.267), encoded by WP_044123569.1.
- 2-C-methyl-D-erythritol 4-phosphate + CTP + H+ -> 4-(cytidine 5'-diphospho)-2-C-methyl-D-erythritol + Diphosphate in the cytosol. 2-C-methyl-D-erythritol 4-phosphate cytidylyltransferase (EC 2.7.7.60), encoded by WP_007174874.1.
- 4-(cytidine 5'-diphospho)-2-C-methyl-D-erythritol + ATP -> 2-phospho-4-(cytidine 5'-diphospho)-2-C-methyl-D-erythritol + ADP + H+ in the cytosol. 4-(cytidine 5'-diphospho)-2-C-methyl-D-erythritol kinase (EC 2.7.1.148), encoded by WP_007174438.1.
- 2-phospho-4-(cytidine 5'-diphospho)-2-C-methyl-D-erythritol -> 2-C-methyl-D-erythritol 2,4-cyclodiphosphate + CMP in the cytosol. 2-C-methyl-D-erythritol 2,4-cyclodiphosphate synthase (EC 4.6.1.12), encoded by WP_007174869.1.
- 2-C-methyl-D-erythritol 2,4-cyclodiphosphate + NADH -> 1-hydroxy-2-methyl-2-(E)-butenyl 4-diphosphate + H2O + NAD+ in the cytosol. 2C-methyl-D-erythritol 2,4 cyclodiphosphate dehydratase, encoded by WP_007174639.1.
- H+ + 1-hydroxy-2-methyl-2-(E)-butenyl 4-diphosphate + NADH -> Dimethylallyl diphosphate + H2O + NAD+ in the cytosol. 1-hydroxy-2-methyl-2-(E)-butenyl 4-diphosphate reductase (dmpp) (EC 1.17.1.2), encoded by G_WP_007174256_1 or WP_007174340.1.
- Dimethylallyl diphosphate + Isopentenyl diphosphate -> Geranyl diphosphate + Diphosphate in the cytosol. Dimethylallyltranstransferase (EC 2.5.1.1), encoded by G_WP_007174623_1 or WP_044123127.1.
- Geranyl diphosphate + Isopentenyl diphosphate -> Farnesyl diphosphate + Diphosphate in the cytosol. Geranyltranstransferase (EC 2.5.1.10), encoded by G_WP_007174623_1 or WP_044123127.1.
- Farnesyl diphosphate + 5 Isopentenyl diphosphate -> All-trans-Octaprenyl diphosphate + 5 Diphosphate in the cytosol. Octaprenyl pyrophosphate synthase (EC 2.5.1.90), encoded by WP_007174623.1.
- 1,4-Dihydroxy-2-naphthoate + H+ + All-trans-Octaprenyl diphosphate -> 2-Demethylmenaquinol 8 + CO2 + Diphosphate in the cytosol. 1,4-dihydroxy-2-naphthoate octaprenyltransferase (EC 2.5.1.74), encoded by WP_007173130.1.
- 2-Demethylmenaquinol 8 + S-Adenosyl-L-methionine -> S-Adenosyl-L-homocysteine + H+ + Menaquinol 8 in the cytosol. S-adenosylmethione:2-demthylmenaquinole methyltransferase (menaquinone 8) (EC 2.1.1.163), encoded by WP_007174178.1.
- 1,4-Dihydroxy-2-naphthoate + All-trans-Octaprenyl diphosphate -> 2-Demethylmenaquinone 8 + CO2 + H+ + Diphosphate in the cytosol. 1,4-dihydroxy-2-naphthoate octaprenyltransferase, no gene assigned.
- Farnesyl diphosphate + 8 Isopentenyl diphosphate -> 8 Diphosphate + Undecaprenyl diphosphate in the cytosol. Undecaprenyl diphosphate synthase (EC 2.5.1, 2.5.1.31, 2.5.1.), encoded by WP_007174760.1.
- H+ + 1-hydroxy-2-methyl-2-(E)-butenyl 4-diphosphate + NADH -> H2O + Isopentenyl diphosphate + NAD+ in the cytosol. 1-hydroxy-2-methyl-2-(E)-butenyl 4-diphosphate reductase (ipdp) (EC 1.17.1.2), encoded by G_WP_007174256_1 or WP_007174340.1.
- 2-C-methyl-D-erythritol 2,4-cyclodiphosphate + 2 Flavodoxin reduced + H+ -> 2 Flavodoxin semi oxidized + 1-hydroxy-2-methyl-2-(E)-butenyl 4-diphosphate + H2O in the cytosol. 2C-methyl-D-erythritol 2,4 cyclodiphosphate dehydratase, encoded by WP_007174639.1.
- 1-deoxy-D-xylulose 5-phosphate + NAD+ + O-Phospho-4-hydroxy-L-threonine -> CO2 + H+ + 2 H2O + NADH + Pyridoxine 5'-phosphate + Phosphate in the cytosol. Pyridoxine 5'-phosphate synthase, encoded by WP_007173872.1.
- NAD+ + Pyridoxine 5'-phosphate -> H+ + NADH + Pyridoxal 5'-phosphate in the cytosol. Pyridoxine 5'-phosphate oxidase (anaerboic, no gene assigned.
- D-Alanine + Pyridoxal 5'-phosphate -> Pyridoxamine 5'-phosphate + Pyruvate in the cytosol. D-alanine transaminase, encoded by WP_007174166.1.
- H2O + O2 + Pyridoxamine 5'-phosphate -> Hydrogen peroxide + Ammonium + Pyridoxal 5'-phosphate in the cytosol. Pyridoxamine 5'-phosphate oxidase (EC 1.4.3.5), no gene assigned.
- L-Alanine + Pyridoxal 5'-phosphate -> Pyridoxamine 5'-phosphate + Pyruvate in the cytosol. Alanine transaminase, encoded by WP_007174166.1.
- ATP + L-Cysteine + 1-deoxy-D-xylulose 5-phosphate + L-Tyrosine -> 4-Methyl-5-(2-phosphoethyl)-thiazole + L-Alanine + AMP + CO2 + H+ + H2O + Diphosphate + 4-Hydroxy-benzyl alcohol in the cytosol. Thiazole phosphate synthesis, no gene assigned.
- 2-Methyl-4-amino-5-hydroxymethylpyrimidine diphosphate + 4-Methyl-5-(2-phosphoethyl)-thiazole + H+ -> Diphosphate + Thiamin monophosphate in the cytosol. Thiamine-phosphate diphosphorylase (EC 2.5.1.3), encoded by G_WP_007173726_1 or WP_007173729.1.
- ATP + Thiamin monophosphate -> ADP + Thiamine diphosphate in the cytosol. Thiamine-phosphate kinase (EC 2.7.4.16), encoded by WP_007172885.1.
- 2-Oxoglutarate + H+ + Thiamine diphosphate -> CO2 + Succinate semialdehyde-thiamin diphosphate anion in the cytosol. 2-oxoglutarate decarboxylase (EC 4.1.1.71), encoded by WP_007173722.1.
- Isochorismate + Succinate semialdehyde-thiamin diphosphate anion -> 2-Succinyl-6-hydroxy-2,4-cyclohexadiene-1-carboxylate + Pyruvate + Thiamine diphosphate in the cytosol. 2-succinyl-6-hydroxy-2,4-cyclohexadiene 1-carboxylate synthase, encoded by WP_007173722.1.
- 2-Succinyl-6-hydroxy-2,4-cyclohexadiene-1-carboxylate -> H2O + O-Succinylbenzoate in the cytosol. O-succinylbenzoate-CoA synthase (EC 4.2.1.113), no gene assigned.
- ATP + CoA + O-Succinylbenzoate -> AMP + Diphosphate + O-Succinylbenzoyl-CoA in the cytosol. O-succinylbenzoate-CoA ligase (EC 6.2.1.26), encoded by WP_007175411.1.
- H+ + O-Succinylbenzoyl-CoA -> 1,4-dihydroxy-2-napthoyl-CoA + H2O in the cytosol. 1,4-dihydroxy-2-napthoyl-CoA synthase, encoded by WP_007173721.1.
- 1,4-dihydroxy-2-napthoyl-CoA + H2O -> CoA + 1,4-Dihydroxy-2-naphthoate + H+ in the cytosol. 1,4-dihydroxy-2-napthoyl-CoA thioesterase, no gene assigned.
- O-Succinylbenzoyl-CoA -> CoA + 1,4-Dihydroxy-2-naphthoate in the cytosol. Naphthoate synthase (EC 4.1.3.36), encoded by WP_007173721.1.
- 2 H2O + Thiamine diphosphate -> H+ + 2 Phosphate + Thiamin in the cytosol. Acidphosphatase (EC 3.1.3.2), no gene assigned.
- ATP + L-Glutamate + TRNA (Glu) -> AMP + L-Glutamyl-tRNA(Glu) + Diphosphate in the cytosol. Glutamyl-tRNA synthetase (EC 6.1.1.24), encoded by WP_007174457.1.
- L-Glutamyl-tRNA(Glu) + H+ + NADPH -> L-Glutamate 1-semialdehyde + NADP+ + TRNA (Glu) in the cytosol. Glutamyl-tRNA reductase (EC 1.2.1.70), no gene assigned.
- L-Glutamate 1-semialdehyde <-> 5-Amino-4-oxopentanoate in the cytosol. Glutamate-1-semialdehyde aminotransferase (EC 5.4.3.8), no gene assigned.
- 2 5-Amino-4-oxopentanoate -> H+ + 2 H2O + Porphobilinogen in the cytosol. Porphobilinogen synthase (EC 4.2.1.24), no gene assigned.
- H2O + 4 Porphobilinogen -> Hydroxymethylbilane + 4 Ammonium in the cytosol. Hydroxymethylbilane synthase (EC 4.3.1.8), no gene assigned.
- Hydroxymethylbilane -> H2O + Uroporphyrinogen III in the cytosol. Uroporphyrinogen-III synthase (EC 4.2.1.75), no gene assigned.
- 4 H+ + Uroporphyrinogen III -> 4 CO2 + Coproporphyrinogen III in the cytosol. Uroporphyrinogen decarboxylase (uroporphyrinogen III) (EC 4.1.1.37), no gene assigned.
- Coproporphyrinogen III + 2 H+ + O2 -> 2 CO2 + 2 H2O + Protoporphyrinogen IX in the cytosol. Coproporphyrinogen oxidase (O2 required) (EC 1.3.3.3), encoded by WP_044123335.1.
- 1.5 O2 + Protoporphyrinogen IX -> 3 H2O + Protoporphyrin in the cytosol. Protoporphyrinogen oxidase (aerobic) (EC 1.3.3.4), encoded by WP_044123560.1.
- Fe2+ + Protoporphyrin -> 2 H+ + Protoheme in the cytosol. Ferrochelatase (EC 4.99.1.1), no gene assigned.
- 2 S-Adenosyl-L-methionine + Coproporphyrinogen III -> 2 CO2 + 2 5'-Deoxyadenosine + 2 L-Methionine + Protoporphyrinogen IX in the cytosol. Oxygen Independent coproporphyrinogen-III oxidase (EC 1.3.99.22), encoded by G_WP_044123335_1 or WP_044123481.1.
- 5'-Deoxyadenosine + H2O -> 5'-deoxyribose + Adenine in the cytosol. 5'-deoxyadenosine nuclosidase, no gene assigned.
- L-Glutamate + 2-Oxo-3-hydroxy-4-phosphobutanoate <-> 2-Oxoglutarate + O-Phospho-4-hydroxy-L-threonine in the cytosol. O-Phospho-4-hydroxy-L-threonine:2-oxoglutarate aminotransferase (EC 2.6.1.52), encoded by WP_007172742.1.
- H2O + O-Phospho-4-hydroxy-L-threonine -> 4-Hydroxy-L-threonine + Phosphate in the cytosol. 4-Hydroxy-L-threonine synthase (EC 4.2.3.1), encoded by WP_007172937.1.
- 4-Hydroxy-L-threonine + ATP -> ADP + H+ + O-Phospho-4-hydroxy-L-threonine in the cytosol. 4-Hydroxy-L-threonine kinase (EC 2.7.1), no gene assigned.
- 5-amino-1-(5-phospho-D-ribosyl)imidazole + H2O + NAD+ -> 4-Amino-2-methyl-5-phosphomethylpyrimidine + 2 Formate + 3 H+ + NADH in the cytosol. 4-amino-2-methyl-5-phosphomethylpyrimidine synthetase, encoded by WP_007173727.1.
- 4-Amino-2-methyl-5-phosphomethylpyrimidine + ATP -> 2-Methyl-4-amino-5-hydroxymethylpyrimidine diphosphate + ADP in the cytosol. Phosphomethylpyrimidine kinase (EC 2.7.4.7), encoded by G_WP_007173729_1 or WP_007173821.1.
- L-Aspartate + H+ -> Beta-Alanine + CO2 in the cytosol. Aspartate 1-decarboxylase (EC 4.1.1.15), encoded by WP_007173638.1.
- Beta-Alanine + ATP + (R)-Pantoate -> AMP + H+ + (R)-Pantothenate + Diphosphate in the cytosol. Pantothenate synthase (EC 6.3.2.1), encoded by WP_007173637.1.
- ATP + (R)-Pantothenate -> D-4'-Phosphopantothenate + ADP + H+ in the cytosol. Pantothenate kinase (EC 2.7.1.33), encoded by G_WP_007173640_1 or WP_007173797.1.
- D-4'-Phosphopantothenate + CTP + L-Cysteine -> N-((R)-4-Phosphopantothenoyl)-L-cysteine + CMP + H+ + Diphosphate in the cytosol. Phosphopantothenate-cysteine ligase (EC 6.3.2.5), encoded by WP_007173639.1.
- N-((R)-4-Phosphopantothenoyl)-L-cysteine + H+ -> CO2 + Pantetheine 4'-phosphate in the cytosol. Phosphopantothenoylcysteine decarboxylase (EC 4.1.1.36), encoded by WP_007173639.1.
- ATP + H+ + Pantetheine 4'-phosphate -> Dephospho-CoA + Diphosphate in the cytosol. Pantetheine-phosphate adenylyltransferase (EC 2.7.7.3), encoded by WP_007174599.1.
- ATP + Dephospho-CoA -> ADP + CoA + H+ in the cytosol. Dephospho-CoA kinase (EC 2.7.1.24), encoded by WP_007173751.1.
- L-Aspartate + Ubiquinone-8 -> H+ + Iminoaspartate + Ubiquinol-8 in the cytosol. L-aspartate oxidase, encoded by G_WP_044123338_1 or WP_044123532.1.
- Dihydroxyacetone phosphate + Iminoaspartate -> 2 H2O + Phosphate + Quinolinate in the cytosol. Quinolinate synthase (EC 2.5.1.72), encoded by WP_044123436.1.
- 2 H+ + 5-Phospho-alpha-D-ribose 1-diphosphate + Quinolinate -> CO2 + Nicotinate D-ribonucleotide + Diphosphate in the cytosol. Nicotinate-nucleotide diphosphorylase (carboxylating) (EC 2.4.2.19), encoded by WP_007174032.1.
- L-Aspartate + Menaquinone 8 -> H+ + Iminoaspartate + Menaquinol 8 in the cytosol. L-aspartate oxidase, encoded by G_WP_044123338_1 or WP_044123532.1.
- L-Aspartate + Fumarate -> H+ + Iminoaspartate + Succinate in the cytosol. L-aspartate oxidase (EC 1.5.99), encoded by G_WP_044123338_1 or WP_044123532.1.
- L-Aspartate + O2 -> H+ + Hydrogen peroxide + Iminoaspartate in the cytosol. L-aspartate oxidase (EC 1.4.3.16), encoded by G_WP_044123338_1 or WP_044123532.1.
- Dethiobiotin + 2 Sulfur <-> Biotin + Hydrogen sulfide in the cytosol. Biotin synthase (EC 2.8.1.6), no gene assigned.
- D-Ribulose 5-phosphate -> 3,4-dihydroxy-2-butanone 4-phosphate + Formate + H+ in the cytosol. 3,4-Dihydroxy-2-butanone-4-phosphate synthase (EC 4.1.99.12), encoded by WP_007173394.1.
- 4-(1-D-Ribitylamino)-5-aminouracil + 3,4-dihydroxy-2-butanone 4-phosphate -> 6,7-Dimethyl-8-(1-D-ribityl)lumazine + 2 H2O + Phosphate in the cytosol. Riboflavin synthase (EC 2.5.1.78), encoded by G_WP_007173930_1 or WP_007174208.1 or (G_WP_007173930_1 and WP_007174208.1).
- 2 6,7-Dimethyl-8-(1-D-ribityl)lumazine -> 4-(1-D-Ribitylamino)-5-aminouracil + Riboflavin in the cytosol. Riboflavin synthase (EC 2.5.1.9), encoded by G_WP_007173930_1 or WP_007174208.1 or (G_WP_007173930_1 and WP_007174208.1).
- ATP + Riboflavin -> ADP + FMN + H+ in the cytosol. Riboflavin kinase (EC 2.7.1.26), encoded by WP_007174741.1.
- ATP + FMN + H+ -> FAD + Diphosphate in the cytosol. FMN adenylyltransferase (EC 2.7.7.2), encoded by WP_007174741.1.
- 2,3-dihydroxybenzoylserine + H2O -> 2,3-Dihydroxybenzoate + L-Serine in the cytosol. 2,3-dihydroxybenzoylserine hydrolase, no gene assigned.
- 2,3-Dihydroxybenzoate + ATP -> (2,3-Dihydroxybenzoyl)adenylate + Diphosphate in the cytosol. 2,3-dihydroxybenzoate adenylate synthase (EC 2.7.7.58), no gene assigned.
- 3 (2,3-Dihydroxybenzoyl)adenylate + 3 L-seryl-AMP -> 6 AMP + Enterochelin + 6 H+ in the cytosol. Enterochelin synthase, no gene assigned.
- ATP + H+ + L-Serine <-> Diphosphate + L-seryl-AMP in the cytosol. (L-seryl)adenylate synthase, encoded by WP_007172854.1.
- ATP + 1-deoxy-D-xylulose -> ADP + 1-deoxy-D-xylulose 5-phosphate + H+ in the cytosol. 1-Deoxy-D-xylulose kinase (EC 2.7.1), encoded by WP_007173224.1.
- D-Erythrose 4-phosphate + H2O + NAD+ <-> 4-Phospho-D-erythronate + 2 H+ + NADH in the cytosol. Erythrose 4-phosphate dehydrogenase (EC 1.2.1.72), encoded by WP_007175320.1.
- 4-Phospho-D-erythronate + NAD+ <-> H+ + NADH + 2-Oxo-3-hydroxy-4-phosphobutanoate in the cytosol. Erythronate 4-phosphate (4per) dehydrogenase (EC 1.1.1.290), no gene assigned.
- ATP + GDP -> AMP + H+ + Guanosine 3',5'-bis(diphosphate) in the cytosol. GDP diphosphokinase (EC 2.7.6.5), encoded by G_WP_007173671_1 or WP_007174359.1.
- H2O + Guanosine 3',5'-bis(diphosphate) -> GDP + Diphosphate in the cytosol. Guanosine-3',5'-bis(diphosphate) 3'-diphosphatase (EC 3.1.7.2), encoded by G_WP_007173671_1 or WP_007174359.1.
- Oxidized glutathione + H+ + NADPH <-> 2 Reduced glutathione + NADP+ in the cytosol. Glutathione oxidoreductase (EC 1.8.1.7), no gene assigned.
- GTP + H2O -> 2-Amino-4-hydroxy-6-(erythro-1,2,3-trihydroxypropyl)dihydropteridine triphosphate + Formate + H+ in the cytosol. GTP cyclohydrolase I (EC 3.5.4.16), encoded by G_WP_007173756_1 or WP_007174371.1.
- 2-Amino-4-hydroxy-6-(erythro-1,2,3-trihydroxypropyl)dihydropteridine triphosphate + H2O -> Dihydroneopterin monophosphate + H+ + Diphosphate in the cytosol. Dihydroneopterin triphosphate pyrophosphatase (EC 3.6.1.67), encoded by G_WP_007173916_1 or WP_007174828.1.
- Dihydroneopterin monophosphate + H2O -> Dihydroneopterin + Phosphate in the cytosol. Dihydroneopterin monophosphate dephosphorylase (EC 3.6.1.-), encoded by G_WP_007173916_1 or WP_007174733.1 or WP_007174828.1.
- Dihydroneopterin <-> 6-hydroxymethyl dihydropterin + Glycolaldehyde in the cytosol. Dihydroneopterin aldolase reversible (EC 4.1.2.25), no gene assigned.
- 6-hydroxymethyl dihydropterin + ATP -> 6-hydroxymethyl-dihydropterin pyrophosphate + AMP + H+ in the cytosol. 6-hydroxymethyl-dihydropterin pyrophosphokinase (EC 2.7.6.3), encoded by WP_007173152.1.
- GTP + 3 H2O -> 2,5-Diamino-6-(ribosylamino)-4-(3H)-pyrimidinone 5'-phosphate + Formate + 2 H+ + Diphosphate in the cytosol. GTP cyclohydrolase II (25drapp) (EC 3.5.4.25), encoded by WP_007173394.1.
- 2,5-Diamino-6-(ribosylamino)-4-(3H)-pyrimidinone 5'-phosphate + H+ + H2O -> 5-Amino-6-(5'-phosphoribosylamino)uracil + Ammonium in the cytosol. Diaminohydroxyphosphoribosylaminopryrimidine deaminase (25drapp) (EC 3.5.4.26), encoded by WP_083793824.1.
- 5-Amino-6-(5'-phosphoribosylamino)uracil + H+ + NADPH -> 5-Amino-6-(5'-phosphoribitylamino)uracil + NADP+ in the cytosol. 5-amino-6-(5-phosphoribosylamino)uracil reductase (EC 1.1.1.193), encoded by G_WP_007173930_1 or WP_083793824.1.
- 5-Amino-6-(5'-phosphoribitylamino)uracil + H2O -> 4-(1-D-Ribitylamino)-5-aminouracil + Phosphate in the cytosol. Pyrimidine phosphatase (EC 3.1.3.-), encoded by WP_007173930.1.
- ATP + GTP -> AMP + Guanosine 3'-diphosphate 5'-triphosphate + H+ in the cytosol. GTP diphosphokinase (EC 2.7.6.5), encoded by WP_007173671.1.
- Guanosine 3'-diphosphate 5'-triphosphate + H2O -> GTP + Diphosphate in the cytosol. Guanosine 3'-diphosphate 5'-triphosphate 3'-diphosphatase (EC 3.1.7.2), encoded by G_WP_007173671_1 or WP_007174359.1.
- 4-Methyl-5-(2-hydroxyethyl)-thiazole + ATP -> 4-Methyl-5-(2-phosphoethyl)-thiazole + ADP + H+ in the cytosol. Hydroxyethylthiazole kinase (EC 2.7.1.50), no gene assigned.
- 4-Amino-5-hydroxymethyl-2-methylpyrimidine + ATP -> 4-Amino-2-methyl-5-phosphomethylpyrimidine + ADP + H+ in the cytosol. Hydroxymethylpyrimidine kinase (ATP) (EC 2.7.1.49), encoded by G_WP_007173729_1 or WP_007173821.1.
- Chorismate <-> Isochorismate in the cytosol. Isochorismate synthase (EC 5.4.4.2), encoded by WP_156777855.1.
- H+ + Octanoyl-ACP (n-C8:0ACP) -> Acyl carrier protein + Octanoate (protein bound) in the cytosol. Lipoyl(octanoyl) transferase, no gene assigned.
- [4Fe-4S] iron-sulfur cluster + 2 S-Adenosyl-L-methionine + H+ + NAD+ + Octanoate (protein bound) -> [2Fe-2S] iron-sulfur cluster + 2 5'-Deoxyadenosine + 2 Fe2+ + Lipoate (protein bound) + 2 L-Methionine + NADH in the cytosol. Lipoate synthase, encoded by WP_007174552.1.
- [2Fe-2S] iron-sulfur cluster + S-Adenosyl-L-methionine + Dethiobiotin -> [2Fe-1S] desulfurated iron-sulfur cluster + Biotin + 5'-Deoxyadenosine + H+ + L-Methionine in the cytosol. Biotin synthase, no gene assigned.
- [2Fe-1S] desulfurated iron-sulfur cluster + ATP + H2O + SufBCD scaffold complex + SufSE with bound sulfur -> ADP + 5 H+ + Phosphate + SufBCD with bound [2Fe-2S] cluster + SufSE sulfur acceptor complex in the cytosol. SUF [2Fe-2S] regeneration, encoded by G_WP_007174690_1 or WP_007174972.1 or WP_007174973.1 or WP_007174974.1 or WP_044123579.1 or (G_WP_007174690_1 and WP_007174973.1) or (G_WP_007174690_1 and WP_007174974.1) or (G_WP_007174690_1 and WP_044123579.1) or (G_WP_007174972_1 and WP_007174973.1) or (G_WP_007174973_1 and WP_007174974.1) or (G_WP_007174973_1 and WP_044123579.1) or (G_WP_007174974_1 and WP_044123579.1) or (G_WP_007174690_1 and WP_007174972.1 and WP_007174974.1) or (G_WP_007174690_1 and WP_007174972.1 and WP_044123579.1) or (G_WP_007174690_1 and WP_007174973.1 and WP_044123579.1) or (G_WP_007174690_1 and WP_007174974.1 and WP_044123579.1) or (G_WP_007174972_1 and WP_007174973.1 and WP_007174974.1) or (G_WP_007174972_1 and WP_007174974.1 and WP_044123579.1) or (G_WP_007174973_1 and WP_007174974.1 and WP_044123579.1) or (G_WP_007174690_1 and WP_007174972.1 and WP_007174973.1 and WP_007174974.1) or (G_WP_007174690_1 and WP_007174972.1 and WP_007174974.1 and WP_044123579.1) or (G_WP_007174690_1 and WP_007174973.1 and WP_007174974.1 and WP_044123579.1) or (G_WP_007174972_1 and WP_007174973.1 and WP_007174974.1 and WP_044123579.1) or (G_WP_007174690_1 and WP_007174972.1 and WP_007174973.1 and WP_007174974.1 and WP_044123579.1).
- ATP + FADH2 + 2 Fe2+ + H2O + SufBCD with bound [2Fe-2S] cluster + 2 SufSE with bound sulfur -> ADP + FAD + 7 H+ + Phosphate + SufBCD with two bound [2Fe-2S] clusters + 2 SufSE sulfur acceptor complex in the cytosol. SUF [2Fe-2S] Synthesis II, encoded by G_WP_007174690_1 or WP_007174972.1 or WP_007174973.1 or WP_007174974.1 or WP_044123579.1 or (G_WP_007174690_1 and WP_007174973.1) or (G_WP_007174690_1 and WP_007174974.1) or (G_WP_007174690_1 and WP_044123579.1) or (G_WP_007174972_1 and WP_007174973.1) or (G_WP_007174973_1 and WP_007174974.1) or (G_WP_007174973_1 and WP_044123579.1) or (G_WP_007174974_1 and WP_044123579.1) or (G_WP_007174690_1 and WP_007174972.1 and WP_007174974.1) or (G_WP_007174690_1 and WP_007174972.1 and WP_044123579.1) or (G_WP_007174690_1 and WP_007174973.1 and WP_044123579.1) or (G_WP_007174690_1 and WP_007174974.1 and WP_044123579.1) or (G_WP_007174972_1 and WP_007174973.1 and WP_007174974.1) or (G_WP_007174972_1 and WP_007174974.1 and WP_044123579.1) or (G_WP_007174973_1 and WP_007174974.1 and WP_044123579.1) or (G_WP_007174690_1 and WP_007174972.1 and WP_007174973.1 and WP_007174974.1) or (G_WP_007174690_1 and WP_007174972.1 and WP_007174974.1 and WP_044123579.1) or (G_WP_007174690_1 and WP_007174973.1 and WP_007174974.1 and WP_044123579.1) or (G_WP_007174972_1 and WP_007174973.1 and WP_007174974.1 and WP_044123579.1) or (G_WP_007174690_1 and WP_007174972.1 and WP_007174973.1 and WP_007174974.1 and WP_044123579.1).
- FADH2 + 2 H+ + SufBCD with two bound [2Fe-2S] clusters -> FAD + SufBCD with bound [4Fe-4S] cluster in the cytosol. SUF [4Fe-4S] Reduction, encoded by G_WP_007174972_1 or WP_007174973.1 or WP_007174974.1 or (G_WP_007174972_1 and WP_007174973.1) or (G_WP_007174972_1 and WP_007174974.1) or (G_WP_007174973_1 and WP_007174974.1) or (G_WP_007174972_1 and WP_007174973.1 and WP_007174974.1).
- 4 H+ + SufBCD with bound [4Fe-4S] cluster -> [4Fe-4S] iron-sulfur cluster + SufBCD scaffold complex in the cytosol. SUF [4Fe-4S] Transfer, encoded by G_WP_007174972_1 or WP_007174973.1 or WP_007174974.1 or (G_WP_007174972_1 and WP_007174973.1) or (G_WP_007174972_1 and WP_007174974.1) or (G_WP_007174973_1 and WP_007174974.1) or (G_WP_007174972_1 and WP_007174973.1 and WP_007174974.1).
- L-Cysteine + SufSE sulfur acceptor complex -> L-Alanine + SufSE with bound sulfur in the cytosol. SUF Cysteine desulfuration, encoded by G_WP_007174690_1 or WP_044123579.1 or (G_WP_007174690_1 and WP_044123579.1).
- 4 H+ + SufBCD with bound [2Fe-2S] cluster -> [2Fe-2S] iron-sulfur cluster + SufBCD scaffold complex in the cytosol. SUF [2Fe-2S] Transfer, encoded by G_WP_007174972_1 or WP_007174973.1 or WP_007174974.1 or (G_WP_007174972_1 and WP_007174973.1) or (G_WP_007174972_1 and WP_007174974.1) or (G_WP_007174973_1 and WP_007174974.1) or (G_WP_007174972_1 and WP_007174973.1 and WP_007174974.1).
- 3-Methyl-2-oxobutanoate + H2O + 5,10-Methylenetetrahydrofolate -> 2-Dehydropantoate + 5,6,7,8-Tetrahydrofolate in the cytosol. 3-methyl-2-oxobutanoate hydroxymethyltransferase (EC 2.1.2.11), encoded by WP_007173636.1.
- 2-Dehydropantoate + H+ + NADPH -> NADP+ + (R)-Pantoate in the cytosol. 2-dehydropantoate 2-reductase (EC 1.1.1.169), encoded by WP_007173915.1.
- H2O + NAD+ -> AMP + 2 H+ + NMN in the cytosol. NAD diphosphatase (EC 3.6.1.9), encoded by WP_156777808.1.
- ATP + H+ + NMN -> NAD+ + Diphosphate in the cytosol. Nicotinamide-nucleotide adenylyltransferase (EC 2.7.7.18), encoded by WP_007174848.1.
- ATP + NAD+ -> ADP + H+ + NADP+ in the cytosol. NAD kinase (EC 2.7.1.23), encoded by WP_044123570.1.
- ATP + Deamino-NAD+ + Ammonium -> AMP + H+ + NAD+ + Diphosphate in the cytosol. NAD synthase (nh3) (EC 6.3.1.5), encoded by WP_007174135.1.
- H2O + Nicotinamide -> Nicotinate + Ammonium in the cytosol. Nicotinamidase (EC 3.5.1.19), no gene assigned.